Pathway: Pantothenate and CoA biosynthesis - Bordetella holmesii 44057
KEGG pathway bhm00770
Organism: Bordetella holmesii 44057 (Prokaryotes > Bacteria > Betaproteobacteria > Bordetella)
Projected from a reference pathway through KEGG orthologs, so not all of it need apply to this organism.
Only part of this genome's gene assignments is listed here.
Class: Metabolism > Metabolism of cofactors and vitamins

[Coenzyme A biosynthesis, pantothenate => CoA (module M00120, complete in this genome)]
1) Pantothenate => D-4'-Phosphopantothenate. ATP + Pantothenate <=> ADP + D-4'-Phosphopantothenate (R03018, EC 2.7.1.33). Catalysed by type III pantothenate kinase: D558_1283.
2) D-4'-Phosphopantothenate => (R)-4'-Phosphopantothenoyl-L-cysteine. CTP + D-4'-Phosphopantothenate + L-Cysteine <=> CMP + Diphosphate + (R)-4'-Phosphopantothenoyl-L-cysteine (R04231, EC 6.3.2.5). Catalysed by phosphopantothenoylcysteine decarboxylase / phosphopantothenate---cysteine ligase: coaBC (D558_3242).
3) (R)-4'-Phosphopantothenoyl-L-cysteine => Pantetheine 4'-phosphate. (R)-4'-Phosphopantothenoyl-L-cysteine <=> Pantetheine 4'-phosphate + CO2 (R03269, EC 4.1.1.36). Catalysed by phosphopantothenoylcysteine decarboxylase / phosphopantothenate---cysteine ligase: coaBC.
4) Pantetheine 4'-phosphate <=> Dephospho-CoA. ATP + Pantetheine 4'-phosphate <=> Diphosphate + Dephospho-CoA (R03035, EC 2.7.7.3). Catalysed by pantetheine-phosphate adenylyltransferase: coaD (D558_0395).
5) Dephospho-CoA => CoA. ATP + Dephospho-CoA <=> ADP + CoA (R00130, EC 2.7.1.24). Catalysed by dephospho-CoA kinase: coaE (D558_1908).

[Pantothenate biosynthesis, valine/L-aspartate => pantothenate (module M00119, partly present)]
1) L-Valine <=> 3-Methyl-2-oxobutanoic acid. L-Valine + 2-Oxoglutarate <=> 3-Methyl-2-oxobutanoic acid + L-Glutamate (R01214, EC 2.6.1.42). Catalysed by branched-chain amino acid aminotransferase: ilvE (D558_0881), D558_2247.
2) 3-Methyl-2-oxobutanoic acid => 2-Dehydropantoate. 5,10-Methylenetetrahydrofolate + 3-Methyl-2-oxobutanoic acid + H2O <=> Tetrahydrofolate + 2-Dehydropantoate (R01226, EC 2.1.2.11). Catalysed by 3-methyl-2-oxobutanoate hydroxymethyltransferase: panB (D558_1671).
3) 2-Dehydropantoate <=> (R)-Pantoate. Reaction R02472.
4) New starting compound: L-Aspartate => beta-Alanine. L-Aspartate <=> beta-Alanine + CO2 (R00489, EC 4.1.1.11). Catalysed by aspartate 1-decarboxylase: panD (D558_0708).
5) (R)-Pantoate + beta-Alanine => Pantothenate. ATP + (R)-Pantoate + beta-Alanine <=> AMP + Diphosphate + Pantothenate (R02473, EC 6.3.2.1). Catalysed by pantoate--beta-alanine ligase: panC (D558_1904).

[Further reactions]
3-Aminopropanal => beta-Alanine. 3-Aminopropanal + NAD+ + H2O <=> beta-Alanine + NADH + H+ (R00904, EC 1.2.1.3). Catalysed by aldehyde dehydrogenase (NAD+): D558_1335, D558_3789.
CoA + Apo-[acyl-carrier protein] => Acyl-carrier protein + Adenosine 3',5'-bisphosphate. CoA + Apo-[acyl-carrier protein] <=> Adenosine 3',5'-bisphosphate + Acyl-carrier protein (R01625, EC 2.7.8.7). Catalysed by holo-[acyl-carrier protein] synthase: acpS (D558_2944).
Pyruvate => (S)-2-Acetolactate. (S)-2-Acetolactate + CO2 <=> 2 Pyruvate (R00226, EC 2.2.1.6). Catalysed by acetolactate synthase I/II/III large subunit: D558_1649, ilvB (D558_3349); acetolactate synthase I/III small subunit: ilvN (D558_3348).
(S)-2-Acetolactate => (R)-2,3-Dihydroxy-3-methylbutanoate. (R)-2,3-Dihydroxy-3-methylbutanoate + NADP+ <=> (S)-2-Acetolactate + NADPH + H+ (R04439, EC 1.1.1.86). Catalysed by ketol-acid reductoisomerase: ilvC (D558_3347).
(R)-2,3-Dihydroxy-3-methylbutanoate => 3-Methyl-2-oxobutanoic acid. (R)-2,3-Dihydroxy-3-methylbutanoate <=> 3-Methyl-2-oxobutanoic acid + H2O (R04441, EC 4.2.1.9). Catalysed by dihydroxy-acid dehydratase: ilvD (D558_1070), D558_1664.
3-Ureidopropionate => beta-Alanine. 3-Ureidopropionate + H2O <=> beta-Alanine + CO2 + Ammonia (R00905, EC 3.5.1.6). Catalysed by beta-ureidopropionase / N-carbamoyl-L-amino-acid hydrolase: D558_3569, D558_3751.
Pantetheine => Pantetheine 4'-phosphate. ATP + Pantetheine <=> ADP + Pantetheine 4'-phosphate (R02971, EC 2.7.1.33). Catalysed by type III pantothenate kinase: D558_1283.
N-((R)-Pantothenoyl)-L-cysteine => (R)-4'-Phosphopantothenoyl-L-cysteine. ATP + N-((R)-Pantothenoyl)-L-cysteine <=> ADP + (R)-4'-Phosphopantothenoyl-L-cysteine (R04391, EC 2.7.1.33). Catalysed by type III pantothenate kinase: D558_1283.

[Modules complete in this genome]
Valine/isoleucine biosynthesis, pyruvate => valine / 2-oxobutanoate => isoleucine (M00019)
Coenzyme A biosynthesis, pantothenate => CoA (M00120)
